AGORA2 Ureaplasma urealyticum serovar 11 str ATCC 33695: Miscellaneous
Organism: Ureaplasma urealyticum serovar 11 str ATCC 33695
5 reactions and 4 genes.

1. Carboxylic Acid Dissociation (H2CO3D), EC 4.2.1.1
   CO2 + H2O <=> H+ + Bicarbonate  (cytosol)
   Genes: WP_004025972.1

2. S-Adenosyl-L-Methionine:tRNA Guanine N7-Methyltransferase; (HMR_9520), EC 2.1.1.33
   tRNA-Containing-N7-Methylguanine + S-Adenosyl-L-homocysteine + H+ <=> tRNA-Guanine + S-Adenosyl-L-methionine  (cytosol)
   Genes: WP_004025576.1

3. NAD+:peptide-diphthamide N-(ADP-D-ribosyl)transferase (PDT)
   NAD+ + Peptide diphthamide <=> H+ + Nicotinamide + Peptide N-(ADP-D-ribosyl)diphthamide  (cytosol)
   Genes: WP_004025924.1

4. CTP:D-Tagatose 6-Phosphate 1-Phosphotransferase (r0610)
   D-tagatofuranose 6-phosphate(2-) + CTP <=> D-tagatofuranose 1,6-bisphosphate(4-) + CDP + H+  (cytosol)
   Genes: UUR11_RS03375

5. ITP:D-Tagatose 6-Phosphate 1-Phosphotransferase (r0611)
   D-tagatofuranose 6-phosphate(2-) + ITP(3-) <=> D-tagatofuranose 1,6-bisphosphate(4-) + H+ + IDP(3-)  (cytosol)
   Genes: UUR11_RS03375